Lipoic acid metabolism - Mesorhizobium ciceri CC1192
KEGG pathway mcic00785
Organism: Mesorhizobium ciceri CC1192 (Prokaryotes > Bacteria > Alphaproteobacteria > Mesorhizobium)
Genes are placed on KEGG's reference pathway by orthology. The organism may not use every step.
Class: Metabolism > Metabolism of cofactors and vitamins

## Pyruvate oxidation, pyruvate => acetyl-CoA (module M00307, complete in this genome)
(1) Pyruvate + Thiamin diphosphate => 2-(alpha-Hydroxyethyl)thiamine diphosphate. Pyruvate + Thiamin diphosphate <=> 2-(alpha-Hydroxyethyl)thiamine diphosphate + CO2 (R00014, EC 1.2.4.1). Catalysed by pyruvate dehydrogenase E1 component subunit alpha: A4R28_08130; pyruvate dehydrogenase E1 component subunit beta: A4R28_08125.
(2) 2-(alpha-Hydroxyethyl)thiamine diphosphate + Enzyme N6-(lipoyl)lysine <=> [Dihydrolipoyllysine-residue acetyltransferase] S-acetyldihydrolipoyllysine + Thiamin diphosphate (R03270, EC 1.2.4.1). Catalysed by pyruvate dehydrogenase E1 component subunit alpha: A4R28_08130; pyruvate dehydrogenase E1 component subunit beta: A4R28_08125.
(3) [Dihydrolipoyllysine-residue acetyltransferase] S-acetyldihydrolipoyllysine => Acetyl-CoA + Enzyme N6-(dihydrolipoyl)lysine. Acetyl-CoA + Enzyme N6-(dihydrolipoyl)lysine <=> CoA + [Dihydrolipoyllysine-residue acetyltransferase] S-acetyldihydrolipoyllysine (R02569, EC 2.3.1.12). Catalysed by pyruvate dehydrogenase E2 component (dihydrolipoyllysine-residue acetyltransferase): A4R28_08120, A4R28_19370.
- Alternative to steps 1-3: Pyruvate => Acetyl-CoA. Pyruvate + CoA + NAD+ <=> Acetyl-CoA + CO2 + NADH + H+ (R00209, EC 1.2.1.104). Catalysed by pyruvate dehydrogenase E1 component subunit alpha: A4R28_08130; pyruvate dehydrogenase E1 component subunit beta: A4R28_08125; dihydrolipoyl dehydrogenase: A4R28_08110, A4R28_23435, A4R28_23985; pyruvate dehydrogenase E2 component (dihydrolipoyllysine-residue acetyltransferase): A4R28_08120, A4R28_19370.
(4) Enzyme N6-(dihydrolipoyl)lysine <=> Enzyme N6-(lipoyl)lysine. Enzyme N6-(dihydrolipoyl)lysine + NAD+ <=> Enzyme N6-(lipoyl)lysine + NADH + H+ (R07618, EC 1.8.1.4). Catalysed by dihydrolipoyl dehydrogenase: A4R28_08110, A4R28_23435, A4R28_23985.

## Lipoic acid biosynthesis, plants and bacteria, octanoyl-ACP => dihydrolipoyl-E2/H (module M00881, complete in this genome)
(1) Octanoyl-[acp] => [Lipoyl-carrier protein E2]-N6-octanoyl-L-lysine. Octanoyl-[acp] + Lipoyl-carrier protein E2 <=> [Lipoyl-carrier protein E2]-N6-octanoyl-L-lysine + Acyl-carrier protein (R12427, EC 2.3.1.181). Catalysed by lipoyl(octanoyl) transferase: A4R28_10215.
(2) [Lipoyl-carrier protein E2]-N6-octanoyl-L-lysine => Enzyme N6-(dihydrolipoyl)lysine. [Lipoyl-carrier protein E2]-N6-octanoyl-L-lysine + [Fe-S] cluster scaffold protein carrying a [4Fe-4S]2+ cluster + 2 S-Adenosyl-L-methionine + 2 Reduced [2Fe-2S] ferredoxin + 8 H+ <=> Enzyme N6-(dihydrolipoyl)lysine + [Fe-S] cluster scaffold protein + 2 Hydrogen sulfide + 4 Fe2+ + 2 L-Methionine + 2 5'-Deoxyadenosine + 2 Oxidized [2Fe-2S] ferredoxin (R12423, EC 2.8.1.8). Catalysed by lipoyl synthase: A4R28_08100.
(3) From the substrate of step 1: Octanoyl-[acp] => [Glycine cleavage system H]-N6-octanoyl-L-lysine. Octanoyl-[acp] + Glycine cleavage system H <=> [Glycine cleavage system H]-N6-octanoyl-L-lysine + Acyl-carrier protein (R12428, EC 2.3.1.181). Catalysed by lipoyl(octanoyl) transferase: A4R28_10215.
(4) [Glycine cleavage system H]-N6-octanoyl-L-lysine => Dihydrolipoylprotein. [Glycine cleavage system H]-N6-octanoyl-L-lysine + [Fe-S] cluster scaffold protein carrying a [4Fe-4S]2+ cluster + 2 S-Adenosyl-L-methionine + 2 Reduced [2Fe-2S] ferredoxin + 8 H+ <=> Dihydrolipoylprotein + [Fe-S] cluster scaffold protein + 2 Hydrogen sulfide + 4 Fe2+ + 2 L-Methionine + 2 5'-Deoxyadenosine + 2 Oxidized [2Fe-2S] ferredoxin (R12424, EC 2.8.1.8). Catalysed by lipoyl synthase: A4R28_08100.

## Glycine cleavage system (module M00621, complete in this genome)
(1) Glycine + Lipoylprotein <=> [Protein]-S8-aminomethyldihydrolipoyllysine + CO2 (R03425, EC 1.4.4.2). Catalysed by glycine cleavage system P protein (glycine dehydrogenase): A4R28_06155.
(2) [Protein]-S8-aminomethyldihydrolipoyllysine + Tetrahydrofolate <=> Dihydrolipoylprotein + 5,10-Methylenetetrahydrofolate + Ammonia (R04125, EC 2.1.2.10). Catalysed by glycine cleavage system T protein (aminomethyltransferase): A4R28_01295, A4R28_01365, A4R28_06165, A4R28_16485, A4R28_24930.
(3) Dihydrolipoylprotein <=> Lipoylprotein. Dihydrolipoylprotein + NAD+ <=> Lipoylprotein + NADH + H+ (R03815, EC 1.8.1.4). Catalysed by dihydrolipoyl dehydrogenase: A4R28_08110, A4R28_23435, A4R28_23985.
(4) From the substrate of step 2: Glycine + Tetrahydrofolate => Ammonia + 5,10-Methylenetetrahydrofolate. Glycine + Tetrahydrofolate + NAD+ <=> 5,10-Methylenetetrahydrofolate + Ammonia + CO2 + NADH + H+ (R01221, EC 1.4.1.27). Catalysed by glycine cleavage system P protein (glycine dehydrogenase): A4R28_06155; dihydrolipoyl dehydrogenase: A4R28_08110, A4R28_23435, A4R28_23985; glycine cleavage system T protein (aminomethyltransferase): A4R28_01295, A4R28_01365, A4R28_06165, A4R28_16485, A4R28_24930; glycine cleavage system H protein: A4R28_06160.

## Further reactions
- Links Enzyme N6-(dihydrolipoyl)lysine + 2-Methylpropanoyl-CoA and [Dihydrolipoyllysine-residue (2-methylpropanoyl)transferase] S-(2-methylpropanoyl)dihydrolipoyllysine. 2-Methylpropanoyl-CoA + Enzyme N6-(dihydrolipoyl)lysine <=> CoA + [Dihydrolipoyllysine-residue (2-methylpropanoyl)transferase] S-(2-methylpropanoyl)dihydrolipoyllysine (R02662, EC 2.3.1.168). Catalysed by 2-oxoisovalerate dehydrogenase E2 component (dihydrolipoyl transacylase): A4R28_23990.
- Links Enzyme N6-(dihydrolipoyl)lysine + (S)-2-Methylbutanoyl-CoA and [Dihydrolipoyllysine-residue (2-methylpropanoyl)transferase] S-(2-methylbutanoyl)dihydrolipoyllysine. (S)-2-Methylbutanoyl-CoA + Enzyme N6-(dihydrolipoyl)lysine <=> CoA + [Dihydrolipoyllysine-residue (2-methylpropanoyl)transferase] S-(2-methylbutanoyl)dihydrolipoyllysine (R03174, EC 2.3.1.168). Catalysed by 2-oxoisovalerate dehydrogenase E2 component (dihydrolipoyl transacylase): A4R28_23990.
- Links Enzyme N6-(dihydrolipoyl)lysine + 3-Methylbutanoyl-CoA and [Dihydrolipoyllysine-residue (2-methylpropanoyl)transferase] S-(3-methylbutanoyl)dihydrolipoyllysine. 3-Methylbutanoyl-CoA + Enzyme N6-(dihydrolipoyl)lysine <=> CoA + [Dihydrolipoyllysine-residue (2-methylpropanoyl)transferase] S-(3-methylbutanoyl)dihydrolipoyllysine (R04097, EC 2.3.1.168). Catalysed by 2-oxoisovalerate dehydrogenase E2 component (dihydrolipoyl transacylase): A4R28_23990.
- 2-Oxoglutarate + Thiamin diphosphate => 3-Carboxy-1-hydroxypropyl-ThPP. 2-Oxoglutarate + Thiamin diphosphate <=> 3-Carboxy-1-hydroxypropyl-ThPP + CO2 (R00621, EC 1.2.4.2). Catalysed by 2-oxoglutarate dehydrogenase E1 component: sucA (A4R28_23455).
- 3-Carboxy-1-hydroxypropyl-ThPP + Enzyme N6-(lipoyl)lysine <=> [Dihydrolipoyllysine-residue succinyltransferase] S-succinyldihydrolipoyllysine + Thiamin diphosphate (R03316, EC 1.2.4.2). Catalysed by 2-oxoglutarate dehydrogenase E1 component: sucA.
- Links Thiamin diphosphate + 3-Methyl-2-oxobutanoic acid and 2-Methyl-1-hydroxypropyl-ThPP. 3-Methyl-2-oxobutanoic acid + Thiamin diphosphate <=> 2-Methyl-1-hydroxypropyl-ThPP + CO2 (R07599, EC 1.2.4.4). Catalysed by 2-oxoisovalerate dehydrogenase E1 component subunit alpha: A4R28_24000; 2-oxoisovalerate dehydrogenase E1 component subunit beta: A4R28_23995; 2-oxoisovalerate dehydrogenase E1 component: A4R28_27085.
- Links 2-Methyl-1-hydroxypropyl-ThPP + Enzyme N6-(lipoyl)lysine and Thiamin diphosphate + [Dihydrolipoyllysine-residue (2-methylpropanoyl)transferase] S-(2-methylpropanoyl)dihydrolipoyllysine. 2-Methyl-1-hydroxypropyl-ThPP + Enzyme N6-(lipoyl)lysine <=> [Dihydrolipoyllysine-residue (2-methylpropanoyl)transferase] S-(2-methylpropanoyl)dihydrolipoyllysine + Thiamin diphosphate (R07600, EC 1.2.4.4). Catalysed by 2-oxoisovalerate dehydrogenase E1 component subunit alpha: A4R28_24000; 2-oxoisovalerate dehydrogenase E1 component subunit beta: A4R28_23995; 2-oxoisovalerate dehydrogenase E1 component: A4R28_27085.
- Links Thiamin diphosphate + 4-Methyl-2-oxopentanoate and 3-Methyl-1-hydroxybutyl-ThPP. 4-Methyl-2-oxopentanoate + Thiamin diphosphate <=> 3-Methyl-1-hydroxybutyl-ThPP + CO2 (R07601, EC 1.2.4.4). Catalysed by 2-oxoisovalerate dehydrogenase E1 component subunit alpha: A4R28_24000; 2-oxoisovalerate dehydrogenase E1 component subunit beta: A4R28_23995; 2-oxoisovalerate dehydrogenase E1 component: A4R28_27085.
- Links 3-Methyl-1-hydroxybutyl-ThPP + Enzyme N6-(lipoyl)lysine and Thiamin diphosphate + [Dihydrolipoyllysine-residue (2-methylpropanoyl)transferase] S-(3-methylbutanoyl)dihydrolipoyllysine. 3-Methyl-1-hydroxybutyl-ThPP + Enzyme N6-(lipoyl)lysine <=> [Dihydrolipoyllysine-residue (2-methylpropanoyl)transferase] S-(3-methylbutanoyl)dihydrolipoyllysine + Thiamin diphosphate (R07602, EC 1.2.4.4). Catalysed by 2-oxoisovalerate dehydrogenase E1 component subunit alpha: A4R28_24000; 2-oxoisovalerate dehydrogenase E1 component subunit beta: A4R28_23995; 2-oxoisovalerate dehydrogenase E1 component: A4R28_27085.
- Links Thiamin diphosphate + (S)-3-Methyl-2-oxopentanoic acid and 2-Methyl-1-hydroxybutyl-ThPP. (S)-3-Methyl-2-oxopentanoic acid + Thiamin diphosphate <=> 2-Methyl-1-hydroxybutyl-ThPP + CO2 (R07603, EC 1.2.4.4). Catalysed by 2-oxoisovalerate dehydrogenase E1 component subunit alpha: A4R28_24000; 2-oxoisovalerate dehydrogenase E1 component subunit beta: A4R28_23995; 2-oxoisovalerate dehydrogenase E1 component: A4R28_27085.
- Links 2-Methyl-1-hydroxybutyl-ThPP + Enzyme N6-(lipoyl)lysine and Thiamin diphosphate + [Dihydrolipoyllysine-residue (2-methylpropanoyl)transferase] S-(2-methylbutanoyl)dihydrolipoyllysine. 2-Methyl-1-hydroxybutyl-ThPP + Enzyme N6-(lipoyl)lysine <=> [Dihydrolipoyllysine-residue (2-methylpropanoyl)transferase] S-(2-methylbutanoyl)dihydrolipoyllysine + Thiamin diphosphate (R07604, EC 1.2.4.4). Catalysed by 2-oxoisovalerate dehydrogenase E1 component subunit alpha: A4R28_24000; 2-oxoisovalerate dehydrogenase E1 component subunit beta: A4R28_23995; 2-oxoisovalerate dehydrogenase E1 component: A4R28_27085.
- [Dihydrolipoyllysine-residue succinyltransferase] S-glutaryldihydrolipoyllysine => Enzyme N6-(dihydrolipoyl)lysine + Glutaryl-CoA. Glutaryl-CoA + Enzyme N6-(dihydrolipoyl)lysine <=> CoA + [Dihydrolipoyllysine-residue succinyltransferase] S-glutaryldihydrolipoyllysine (R02571, EC 2.3.1.61). Catalysed by 2-oxoglutarate dehydrogenase E2 component (dihydrolipoamide succinyltransferase): A4R28_23450.
- [Dihydrolipoyllysine-residue succinyltransferase] S-succinyldihydrolipoyllysine => Succinyl-CoA + Enzyme N6-(dihydrolipoyl)lysine. Succinyl-CoA + Enzyme N6-(dihydrolipoyl)lysine <=> CoA + [Dihydrolipoyllysine-residue succinyltransferase] S-succinyldihydrolipoyllysine (R02570, EC 2.3.1.61). Catalysed by 2-oxoglutarate dehydrogenase E2 component (dihydrolipoamide succinyltransferase): A4R28_23450.

## Modules complete in this genome
- Glycine cleavage system (M00621)
- Pyruvate oxidation, pyruvate => acetyl-CoA (M00307)
- Lipoic acid biosynthesis, plants and bacteria, octanoyl-ACP => dihydrolipoyl-E2/H (M00881)
